One subsystem of 1121308.8.PATRIC.KEGGprot.bhi (csbl/cdifficile_diet_interactions), a genome-scale metabolic model of an organism or community that the file does not name: 11 reactions and 34 genes.
The model file names no subsystems; reactions are grouped by the subsystem or pathway that their identifiers have in BiGG, VMH, KEGG or MetaCyc, so a group may be only a fragment of its pathway.
The model names genes by KEGG entries, such as cdf:CD630_01070. These are probably homologs, not this organism's own genes.

1. Phenylalanine Transaminase, EC 2.6.1.1, 2.6.1.5, 2.6.1.57
   Phenylpyruvate + L-Glutamate <=> L-Phenylalanine + 2-Oxoglutarate  (cytosol)
   Genes: cdf:CD630_01070 or cdf:CD630_15490 or cdf:CD630_13390 or pdc:CDIF630_03092 or tep:TepRe1_2041 or mdv:C5Q96_00430 or cdf:CD630_22000 or cdf:CD630_23820

2. Acetaldehyde Dehydrogenase (Acetylating), EC 1.2.1.10
   NAD + CoA + Acetaldehyde <=> NADH + Acetyl-CoA + H+  (cytosol)
   Genes: pdc:CDIF630_03250 or cdf:CD630_03340 or cdc:CD196_1792

3. N-Benzoylglycine amidohydrolase, EC 3.5.1.32
   Hippurate + H2O <=> Glycine + Benzoate  (cytosol)
   Genes: bage:BADSM9389_38660 or ear:CCG31310 or neo:CYG48_17335 or sht:KO02_09355 or rjg:CCGE525_33350 or bapi:BBC0122_000750 or ngg:RG540_CH38170 or roy:G3A56_12125 or cjj:CJJ81176_1004 or ngl:RG1141_CH37520 or cpau:EHF44_05290

4. 2-phenylacetamide amidohydrolase, EC 3.5.1.4
   2-Phenylacetamide + H2O + H+ <=> NH3 + PACT  (cytosol)
   Genes: vei:Veis_0353 or fbt:D770_25305 or lagg:B0E33_10030

5. Phenylacetate-Coa Ligase, EC 6.2.1.30
   ATP + CoA + PACT => Phenylacetyl-CoA + PPi + AMP + 2 H+  (cytosol)
   Genes: dalk:DSCA_28400 or dwd:DSCW_47150 or dba:Dbac_1405

6. trans-Cinnamate,NADH:oxygen oxidoreductase (2,3-hydroxylating), EC 1.14.12.19
   NADH + O2 + H+ + (E)-Cinnamate => cis-3-(3-Carboxyethenyl)-3,5-cyclohexadiene-1,2-diol + NAD  (cytosol)
   Genes: mten:GWK48_09685

7. 3-Hydroxyadipyl-Coa Dehydrogenase, EC 1.1.1.157, 1.1.1.35
   (3S)-3-Hydroxyadipyl-CoA + NAD <=> 3-Oxoadipyl-CoA + NADH + H+  (cytosol)
   Genes: cdf:CD630_10580

8. Phenylpropanoate:NAD+ delta2-oxidoreductase, EC 1.3.1.31
   NADH + H+ + (E)-Cinnamate <=> Phenylpropanoate + NAD  (cytosol)
   Genes: twi:Thewi_0323 or tep:TepRe1_1798

9. 3-phenylpropanoate,NADH:oxygen oxidoreductase (2,3-hydroxylating), EC 1.14.12.19
   Phenylpropanoate + NADH + O2 + H+ => cis-3-(3-carboxyethyl)-3,5-cyclohexadiene-1,2-diol + NAD  (cytosol)
   Genes: mten:GWK48_09685

10. Caffeoyl-CoA O-methyltransferase, EC 2.1.1.104
   Caffeoyl-CoA + S-Adenosyl-L-methionine <=> Feruloyl-CoA + S-Adenosyl-homocysteine + H+  (cytosol)
   Genes: bce:BC4378

11. Phenylpyruvate Dioxygenase, EC 1.13.11.27
   O2 + Phenylpyruvate => 2-Hydroxyphenylacetate + CO2  (cytosol)
   Genes: eta:ETA_15010

Genes: cdf:CD630_01070, cdf:CD630_15490, cdf:CD630_13390, pdc:CDIF630_03092, tep:TepRe1_2041, mdv:C5Q96_00430, cdf:CD630_22000, cdf:CD630_23820, pdc:CDIF630_03250, cdf:CD630_03340, cdc:CD196_1792, dalk:DSCA_28400, dwd:DSCW_47150, dba:Dbac_1405, bage:BADSM9389_38660, ear:CCG31310, neo:CYG48_17335, sht:KO02_09355, rjg:CCGE525_33350, bapi:BBC0122_000750, ngg:RG540_CH38170, roy:G3A56_12125, cjj:CJJ81176_1004, ngl:RG1141_CH37520, cpau:EHF44_05290, vei:Veis_0353, fbt:D770_25305, lagg:B0E33_10030, mten:GWK48_09685, cdf:CD630_10580, twi:Thewi_0323, tep:TepRe1_1798, bce:BC4378, eta:ETA_15010

Subsystem: Phenylalanine metabolism